One subsystem of sf301 (PaulineGHG/aucomana), a genome-scale metabolic model of an organism or community that the file does not name: 4 reactions and 3 genes.

1. xyloglucan XXLG oligosaccharide β-galactosidase
   XXLG xyloglucan oligosaccharide + H2O → XXXG xyloglucan oligosaccharide + Galactose  (cytosol)
   Genes: (SF3116) or (SF3117)

2. xyloglucan XLXG oligosaccharide β-galactosidase
   XLXG xyloglucan oligosaccharide + H2O → XXXG xyloglucan oligosaccharide + Galactose  (cytosol)
   Genes: (SF3116) or (SF3117)

3. xyloglucan XLLG oligosaccharide β-galactosidase
   XLLG xyloglucan oligosaccharide + 2 H2O → XXXG xyloglucan oligosaccharide + 2 Galactose  (cytosol)
   Genes: (SF3116) or (SF3117)

4. isoprimeverose alpha-xylosidase
   H2O + isoprimeverose → D-glucopyranose + α-D-xylopyranose  (cytosol)
   Genes: SF3696

Genes: SF3116, SF3117, SF3696

Subsystem: xyloglucan degradation II (exoglucanase)